# Starch and sucrose metabolism - Sporosarcina sp. PTS2304
KEGG pathway spos00500
Organism: Sporosarcina sp. PTS2304 (Prokaryotes > Bacteria > Bacilli > Sporosarcina)
Derived from the reference map by orthology, which does not show that the pathway is active here.
Only part of this genome's gene assignments is listed here.
Class: Metabolism > Carbohydrate metabolism

Reactions:
  D-Glucose 1-phosphate => UDP-glucose. UTP + D-Glucose 1-phosphate <=> Diphosphate + UDP-glucose (R00289, EC 2.7.7.9). Catalysed by UTP--glucose-1-phosphate uridylyltransferase: galU (DV702_01105).
  D-Glucose 1-phosphate <=> D-Glucose 6-phosphate (R08639, EC 5.4.2.2). Catalysed by phosphoglucomutase: DV702_01300.
  D-Glucose 6-phosphate <=> D-Fructose 6-phosphate (R00771, EC 5.3.1.9). Catalysed by glucose-6-phosphate isomerase: DV702_01295.
  Starch <=> Dextrin + Maltose (R02112, EC 3.2.1.133). Catalysed by cyclomaltodextrinase / maltogenic alpha-amylase / neopullulanase: DV702_01495.
  Cyclomaltodextrin => Maltodextrin. Cyclomaltodextrin + H2O <=> Maltodextrin (R03122, EC 3.2.1.54). Catalysed by cyclomaltodextrinase / maltogenic alpha-amylase / neopullulanase: DV702_01495.
  Maltodextrin => Maltose. Maltodextrin + H2O <=> Maltose (R11262, EC 3.2.1.133). Catalysed by cyclomaltodextrinase / maltogenic alpha-amylase / neopullulanase: DV702_01495.
